A KEGG organism pathway
Organism: Buchnera aphidicola APS (Acyrthosiphon pisum) (Prokaryotes > Bacteria > Enterobacteria > Buchnera)
Projected from a reference pathway through KEGG orthologs, so not all of it need apply to this organism.

Reactions
[Dihydrolipoyllysine-residue succinyltransferase] S-glutaryldihydrolipoyllysine => Glutaryl-CoA. Glutaryl-CoA + Enzyme N6-(dihydrolipoyl)lysine <=> CoA + [Dihydrolipoyllysine-residue succinyltransferase] S-glutaryldihydrolipoyllysine (R02571, EC 2.3.1.61). Catalysed by 2-oxoglutarate dehydrogenase E2 component (dihydrolipoamide succinyltransferase): sucB (BU303).
Enzyme N6-(dihydrolipoyl)lysine => Enzyme N6-(lipoyl)lysine. Enzyme N6-(dihydrolipoyl)lysine + NAD+ <=> Enzyme N6-(lipoyl)lysine + NADH + H+ (R07618, EC 1.8.1.4). Catalysed by dihydrolipoyl dehydrogenase: lpdA (BU207).

Name of this pathway: Lysine degradation - Buchnera aphidicola APS (Acyrthosiphon pisum)
KEGG pathway buc00310
Class: Metabolism > Amino acid metabolism
